A KEGG organism pathway
Organism: Thiobacillus sedimenti (Prokaryotes > Bacteria > Betaproteobacteria > Thiobacillus)
Genes are placed on KEGG's reference pathway by orthology. The organism may not use every step.
Only part of this genome's gene assignments is listed here.

Reaction sequence 1:
Step 1: Sulfate => Adenylyl sulfate. ATP + Sulfate <=> Diphosphate + Adenylyl sulfate (R00529, EC 2.7.7.4). Catalysed by sulfate adenylyltransferase: cysC (VA613_01270), sat (VA613_04535).
Step 2: Adenylyl sulfate => Sulfite. AMP + Sulfite + FAD <=> Adenylyl sulfate + FADH2 (R08553, EC 1.8.99.2). Catalysed by adenylylsulfate reductase, subunit A: aprA (VA613_04525); adenylylsulfate reductase, subunit B: aprB (VA613_04530).
Step 3: Sulfite => Protein-trisulfide. Protein-trisulfide + NAD+ + 3 H2O <=> Protein dithiol + Sulfite + NADH + H+ (R00861, EC 1.8.1.22). Catalysed by dissimilatory sulfite reductase alpha subunit: dsrA (VA613_06880), dsrA (VA613_13260).
Step 4: Protein-trisulfide => Hydrogen sulfide. Hydrogen sulfide + Protein dithiol + 2 p-Benzoquinone <=> Protein-trisulfide + 2 Hydroquinone (R13227, EC 1.8.5.10). Catalysed by [DsrC]-trisulfide reductase subunit P: nrfD (VA613_13205).

Further reactions:
- Thiosulfate => Sulfate. Thiosulfate + 5 H2O + 8 Ferricytochrome c <=> 2 Sulfate + 8 Ferrocytochrome c + 10 H+ (R10151). Catalysed by L-cysteine S-thiosulfotransferase: soxA (VA613_03135); L-cysteine S-thiosulfotransferase: soxX (VA613_03150); sulfur-oxidizing protein SoxY: soxY (VA613_03145); sulfur-oxidizing protein SoxZ: soxZ (VA613_03140).

The pathway described above: Sulfur cycle - Thiobacillus sedimenti
KEGG pathway tsw01320
Class: Pathway map

Sulfur is one of the six most common chemical elements CHNOPS that constitute living organisms. This map shows a biogeochemical cycle of sulfur compounds and how different microorganisms are responsible for chemical transformations under different environments including atmospheric, hydrospheric and lithospheric environments. Details of chemical reactions and responsible enzymes are shown in map00920 for Sulfur metabolism. Here chemical transformations are represented by KEGG modules, including sulfur reduction from elemental sulfur to hydrogen sulfide by sulfur-reducing bacteria and archaea, sulfide oxidation from hydrogen sulfide to elemental sulfur by sulfur-oxidizing phototrophs, sulfur oxidataion from thiosulfate to sulfate by sulfur-oxidizing chemotrophs, dissimilatory sulfate reduction by sulfate-reducing bacteria and archaea, and assimilatory sulfate reduction by both prokaryotes and eukaryotes excluding animals.

Modules complete in this genome:
- Sulfur oxidation, SOX system, thiosulfate => sulfate (M00595)
